Methane metabolism in Bacteroides ovatus
Subsystem of 28116.7 (emmamglass/PATHGENN), a genome-scale metabolic model of Bacteroides ovatus. It holds 8 reactions and 14 genes.
The model file names no subsystems; reactions are grouped by the subsystem or pathway that their identifiers have in BiGG, VMH, KEGG or MetaCyc, so a group may be only a fragment of its pathway.
The model names genes by KEGG entries, such as boa:Bovatus_00908. These are probably homologs, not this organism's own genes.

reaction | equation | compartment | EC | gene rule | PMID
5,10-methylenetetrahydromethanopterin:glycine hydroxymethyltransferase | H4MPT + L-Serine <-> 5,10-Methylenetetrahydromethanopterin + H2O + Glycine | cytosol | 2.1.2.-, 2.1.2.1 | boa:Bovatus_00908 or aji:C0Z10_10315 | -
S-FORMYLGLUTATHIONE-HYDROLASE-RXN | S-Formylglutathione + H2O <-> GSH + Formate + H+ | cytosol | 3.1.2.12 | pgi:PG_0425 | -
Formate dehydrogenase (NADP+) | Formate + NADP -> NADPH + CO2 | cytosol | 1.17.1.10, 1.2.1.43 | dml:Dmul_27610 or dgi:Desgi_0792 | -
Fructose-Bisphosphate Aldolase, Putative | Glycerone-phosphate + Glyceraldehyde3-phosphate <-> D-fructose-1,6-bisphosphate | cytosol | 4.1.2.13 | boa:Bovatus_01713 or boa:Bovatus_01772 | -
Phosphofructokinase | D-fructose-6-phosphate + ATP <-> D-fructose-1,6-bisphosphate + ADP + H+ | cytosol | 2.7.1.11 | boa:Bovatus_03488 or bxy:BXY_12410 | -
Fructose-1,6-Bisphosphatase, Putative / D-Fructose-1,6-Bisphosphate 1-Phosphohydrolase, Putative / Fbpase, Putative | H2O + D-fructose-1,6-bisphosphate <-> Phosphate + D-fructose-6-phosphate | cytosol | 3.1.3.11 | boa:Bovatus_00349 | -
carbon-monoxide,water:ferredoxin oxidoreductase | CO2 + 3 H+ + Reducedferredoxin <-> CO + H2O + Oxidizedferredoxin | cytosol | 1.2.7.4 | metf:CFE53_05960 or ddh:Desde_3263 | -
Hydrogen:Coenzyme F420 Oxidoreductase | Coenzyme F420 + H+ + H2 <-> Reduced coenzyme F420 | cytosol | 1.12.98.1 | mel:Metbo_0863 or pft:JBW_00662 | -